De Novo Triacylglycerol Biosynthesis TG(18:1(9Z)/14:0/18:3(9Z,12Z,15Z)) (SMP0022145, PW023020)

Organism: Homo sapiens
Category: Metabolite Pathway / Metabolic

Description
A triglyceride (TG, triacylglycerol, TAG, or triacylglyceride) is an ester derived from glycerol and three fatty acids. Triglycerides are the main constituents of body fat in humans and other animals, as well as vegetable fat. They are also present in the blood to enable the bidirectional transference of adipose fat and blood glucose from the liver, and are a major component of human skin oils. (Wikipedia) De novo biosynthesis of triglycerides is also known as the phosphatidic acid pathway, and it is mainly associated with the liver and adipose tissue. All membrane-localized enzymes are coloured dark green in the image. First, dihydroxyacetone phosphate (or glycerone phosphate) from glycolysis is used by the cytosolic enzyme glycerol-3-phosphate dehydrogenase [NAD(+)] to synthesize sn-glycerol 3-phosphate. Second, the mitochondrial outer membrane enzyme glycerol-3-phosphate acyltransferase esterifies an acyl-group to the sn-1 position of sn-glycerol 3-phosphate to form 1-acyl-sn-glycerol 3-phosphate (lysophosphatidic acid or LPA). The next three steps are localized to the endoplasmic reticulum membrane. The enzyme 1-acyl-sn-glycerol-3-phosphate acyltransferase converts LPA into phosphatidic acid (1,2-diacyl-sn-glycerol 3-phosphate) by esterifying an acyl-group to the sn-2 position of the glycerol backbone. Next, magnesium-dependent phosphatidate phosphatase catalyzes the conversion of phosphatidic acid into diacylglycerol. Last, the enzyme diacylglycerol O-acyltransferase synthesizes triacylglycerol from diacylglycerol and a fatty acyl-CoA.

Proteins
Glycerol-3-phosphate acyltransferase 1, mitochondrial (GPAM, Q9HCL2); Glycerol-3-phosphate dehydrogenase [NAD(+)], cytoplasmic (GPD1, P21695); 1-acyl-sn-glycerol-3-phosphate acyltransferase alpha (AGPAT1, Q99943); Diacylglycerol O-acyltransferase 1 (DGAT1, O75907); Phosphatidate phosphatase LPIN1 (LPIN1, Q14693)

Metabolites
Coenzyme A; DG(18:1(9Z)/14:0/0:0); Dihydroxyacetone phosphate; Glycerol 3-phosphate; Hydrogen Ion; LPA(18:1(9Z)/0:0); NAD; NADH; Oleoyl-CoA; PA(18:1(9Z)/14:0); Phosphate; TG(18:1(9Z)/14:0/18:3(9Z,12Z,15Z)); Tetradecanoyl-CoA; Water; alpha-Linolenoyl-CoA

Reactions and transport
1. NADH + Dihydroxyacetone phosphate + Hydrogen Ion => NAD + Glycerol 3-phosphate; catalysed by Glycerol-3-phosphate dehydrogenase [NAD(+)], cytoplasmic (GPD1)
2. Oleoyl-CoA + Glycerol 3-phosphate => Coenzyme A + LPA(18:1(9Z)/0:0); catalysed by Glycerol-3-phosphate acyltransferase 1, mitochondrial (GPAM)
3. LPA(18:1(9Z)/0:0) + Tetradecanoyl-CoA => Coenzyme A + PA(18:1(9Z)/14:0); catalysed by 1-acyl-sn-glycerol-3-phosphate acyltransferase alpha (AGPAT1)
4. Water + PA(18:1(9Z)/14:0) => DG(18:1(9Z)/14:0/0:0) + Phosphate; catalysed by Phosphatidate phosphatase LPIN1 (LPIN1)
5. DG(18:1(9Z)/14:0/0:0) + alpha-Linolenoyl-CoA => Coenzyme A + TG(18:1(9Z)/14:0/18:3(9Z,12Z,15Z)); catalysed by Diacylglycerol O-acyltransferase 1 (DGAT1)

Linked pathways
Glycolysis via Dihydroxyacetone phosphate

References
PMID 18238778, PMID 21873652, PMID 16214399, PMID 8944226, PMID 24549054, PMID 7772607, PMID 14702039, PMID 17974005